One subsystem of AAA023J06_SEED_model (celawson87/reverseEcology), a genome-scale metabolic model of an organism or community that the file does not name: 6 reactions and 6 genes.
The model file names no subsystems; reactions are grouped by the subsystem or pathway that their identifiers have in BiGG, VMH, KEGG or MetaCyc, so a group may be only a fragment of its pathway.

1. LL-2,6-Diaminoheptanedioate 2-epimerase, EC 5.1.1.7
   LL-2,6-Diaminopimelate <=> meso-2,6-Diaminopimelate  (cytosol_0)
   Genes: kb|g.261661.CDS.182

2. UDP-N-acetylmuramoyl-L-alanyl-D-glutamate:meso-2,6-, EC 6.3.2.13
   ATP + UDP-N-acetylmuramoyl-L-alanyl-D-glutamate + meso-2,6-Diaminopimelate => H+ + Phosphate + UDP-N-acetylmuramoyl-L-alanyl-D-gamma-glutamyl-meso-2-6-diaminopimelate + ADP  (cytosol_0)
   Genes: kb|g.261661.CDS.361 or kb|g.261661.CDS.357

3. UDP-N-acetylmuramoyl-L-alanyl-D-glutamyl-meso-2,6-, EC 6.3.2.10
   ATP + UDP-N-acetylmuramoyl-L-alanyl-D-gamma-glutamyl-meso-2-6-diaminopimelate + Ala-Ala => H+ + Phosphate + ADP + UDP-N-acetylmuramoyl-L-alanyl-D-glutamyl-6-carboxy-L-lysyl-D-alanyl- D-alanine  (cytosol_0)
   Genes: kb|g.261661.CDS.360

4. meso-2,6-Diaminoheptanedioate carboxy-lyase, EC 4.1.1.20
   H+ + meso-2,6-Diaminopimelate => CO2 + L-Lysine  (cytosol_0)
   Genes: kb|g.261661.CDS.138

5. Succinyl-CoA:2,3,4,5-tetrahydropyridine-2,6-dicarboxylate, EC 2.3.1.117
   CoA + N-Succinyl-L-2-amino-6-oxopimelate => Succinyl-CoA + H2O + tetrahydrodipicolinate  (cytosol_0)
   Genes: kb|g.261661.CDS.645

6. rxn03012, EC 3.5.99.-
   L-2-Amino-6-oxopimelate => H+ + H2O + tetrahydrodipicolinate  (cytosol_0)
   Genes: unknown gene

Genes: kb|g.261661.CDS.360, kb|g.261661.CDS.182, kb|g.261661.CDS.361, kb|g.261661.CDS.357, kb|g.261661.CDS.138, kb|g.261661.CDS.645

Subsystem: Lysine biosynthesis